One subsystem of . (ModelSEED/MicrobiomeNotebooks), a genome-scale metabolic model of an organism or community that the file does not name: 10 reactions and 9 genes.
The model file names no subsystems; reactions are grouped by the subsystem or pathway that their identifiers have in BiGG, VMH, KEGG or MetaCyc, so a group may be only a fragment of its pathway.

1. ATP:4-amino-5-hydroxymethyl-2-methylpyrimidine 5-phosphotransferase, EC 2.7.1.49
   ATP + Toxopyrimidine -> ADP + H+ + 4-Amino-5-phosphomethyl-2-methylpyrimidine  (cytosol)
   Genes: MHBJAE_14885

2. ATP:4-amino-2-methyl-5-phosphomethylpyrimidine phosphotransferase, EC 2.7.4.7
   ATP + H+ + 4-Amino-5-phosphomethyl-2-methylpyrimidine -> ADP + 4-Amino-2-methyl-5-diphosphomethylpyrimidine  (cytosol)
   Genes: MHBJAE_14885

3. 2-methyl-4-amino-5-hydroxymethylpyrimidine-diphosphate:4-methyl-5-(2-phosphoethyl)-thiazole 2-methyl-4-aminopyridine-5-methenyltransferase, EC 2.5.1.3
   4-Methyl-5--2-phosphoethyl-thiazole + 4-Amino-2-methyl-5-diphosphomethylpyrimidine -> PPi + Thiamine phosphate  (cytosol)
   Genes: MHBJAE_16340

4. ATP:thiamin-phosphate phosphotransferase, EC 2.7.4.16
   ATP + H+ + Thiamine phosphate -> ADP + TPP  (cytosol)
   Genes: MHBJAE_20070

5. thiamine-phosphate diphosphorylase, EC 2.5.1.3
   2 H+ + 4-Amino-2-methyl-5-diphosphomethylpyrimidine + 2-(2-Carboxy-4-methylthiazol-5-yl)ethyl phosphate -> CO2 + PPi + Thiamine phosphate  (cytosol)
   Genes: MHBJAE_16340

6. ATP:thiamine diphosphotransferase, EC 2.7.6.2
   ATP + Thiamin -> AMP + TPP + H+  (cytosol)
   Genes: MHBJAE_06185 or MHBJAE_06185

7. 1-Deoxy-D-xylulose-5-phosphate pyruvate-lyase (carboxylating), EC 2.2.1.7
   Pyruvate + H+ + Glyceraldehyde3-phosphate -> CO2 + 1-deoxy-D-xylulose5-phosphate  (cytosol)
   Genes: MHBJAE_02125 or MHBJAE_07280

8. ATP:4-methyl-5-(2-hydroxyethyl)-thiazole 2-phosphotransferase, EC 2.7.1.50
   ATP + 4-Methyl-5--2-hydroxyethyl-thiazole -> ADP + H+ + 4-Methyl-5--2-phosphoethyl-thiazole  (cytosol)
   Genes: MHBJAE_17110

9. 2-(2-carboxy-4-methylthiazol-5-yl)ethyl phosphate isomerase, EC 5.3.99.10
   (2R,5Z)-4-methyl-5-[2-(phosphonatooxy)ethylidene]-2,5-dihydro-1,3-thiazole-2-carboxylate -> 2-(2-Carboxy-4-methylthiazol-5-yl)ethyl phosphate  (cytosol)
   Genes: MHBJAE_16370

10. thiC (gene name), EC 4.1.99.17
   S-Adenosyl-L-methionine + AIR -> Formate + L-Methionine + H+ + CO + 4-Amino-5-phosphomethyl-2-methylpyrimidine + 5'-Deoxyadenosine  (cytosol)
   Genes: MHBJAE_16350

Genes: MHBJAE_16340, MHBJAE_14885, MHBJAE_06185, MHBJAE_02125, MHBJAE_07280, MHBJAE_17110, MHBJAE_20070, MHBJAE_16370, MHBJAE_16350

Subsystem: Thiamine metabolism